draft (petemeng/metagenomics-best-practices): Sulfur metabolism
Organism: an organism or community that the file does not name
4 reactions and 3 genes.
The model file names no subsystems; reactions are grouped by the subsystem or pathway that their identifiers have in BiGG, VMH, KEGG or MetaCyc, so a group may be only a fragment of its pathway.

1. Adenosine 5'-phosphosulfate reductase; (APSR), EC 1.8.4.10
   Adenosine 5'-phosphosulfate + Reduced thioredoxin => AMP + 2 H+ + Sulfite + Oxidized thioredoxin  (cytosol)
   Genes: TRUNC_100__k141_16170_41 or TRUNC_100__k141_29181_73

2. Adenosine 5  phosphosulfate reductase (APSR2)
   Adenosine 5'-phosphosulfate + Glutaredoxin (reduced) => AMP + Glutaredoxin (oxidized) + 2 H+ + Sulfite  (cytosol)
   Genes: TRUNC_100__k141_42102_17

3. FMNH2 dependent monooxygenase (FDMOtau)
   Reduced FMN + O2 + Taurine => Aminoacetaldehyde + FMN C17H19N4O9P + H2O + H+ + Sulfite  (cytosol)

4. Aminoacetaldehyde oxidation (ALDD31)
   Aminoacetaldehyde + H2O + NAD+ <=> Glycine + 2 H+ + NADH  (cytosol)

Genes: TRUNC_100__k141_16170_41, TRUNC_100__k141_29181_73, TRUNC_100__k141_42102_17